One subsystem of m9-EX_glc__D_e:10.0Context_Model (extrevaro/e-merlin), a genome-scale metabolic model of Escherichia coli str. K-12 substr. MG1655: 21 reactions and 15 genes.
The model file names no subsystems; reactions are grouped by the subsystem or pathway that their identifiers have in BiGG, VMH, KEGG or MetaCyc, so a group may be only a fragment of its pathway.

- 2 Acetyl-CoA <-> Acetoacetyl-CoA + CoA in the cytosol. Acetyl-CoA C-acetyltransferase (EC 2.3.1.9), encoded by atoB or fadI or fadA.
- Acetoacetyl-CoA + H+ + NADH <-> (S)-3-Hydroxybutanoyl-CoA + NAD+ in the cytosol. 3-hydroxyacyl-CoA dehydrogenase (acetoacetyl-CoA) (EC 1.1.1.35), encoded by fadJ or fadB.
- (S)-3-Hydroxybutanoyl-CoA <-> Crotonoyl-CoA + H2O in the cytosol. 3-hydroxyacyl-CoA dehydratase (3-hydroxybutanoyl-CoA) (EC 4.2.1.150, 4.2.1.17, 4.2.1.55), encoded by fadJ or fadB.
- FAD + Butanoyl-CoA <-> FADH2 + Crotonoyl-CoA in the cytosol. Acyl-CoA dehydrogenase (butanoyl-CoA) (EC 1.3.3.6, 1.3.8.1, 1.3.8.7), encoded by fadE.
- Acetyl-CoA + Butanoyl-CoA <-> 3-Oxohexanoyl-CoA + CoA in the cytosol. Acetyl-CoA C-acyltransferase (butanoyl-CoA) (r) (EC 2.3.1.16, 2.3.1.9), encoded by fadI or fadA.
- 3-Oxohexanoyl-CoA + H+ + NADH <-> (S)-3-Hydroxyhexanoyl-CoA + NAD+ in the cytosol. 3-hydroxyacyl-CoA dehydrogenase (3-oxohexanoyl-CoA) (EC 1.1.1.211, 1.1.1.35), encoded by fadJ or fadB.
- (S)-3-Hydroxyhexanoyl-CoA <-> H2O + Trans-Hex-2-enoyl-CoA in the cytosol. 3-hydroxyacyl-CoA dehydratase (3-hydroxyhexanoyl-CoA) (EC 4.2.1.17, 4.2.1.74), encoded by fadJ or fadB.
- FAD + Hexanoyl-CoA (n-C6:0CoA) <-> FADH2 + Trans-Hex-2-enoyl-CoA in the cytosol. Acyl-CoA dehydrogenase (hexanoyl-CoA) (EC 1.3.99.3), encoded by fadE.
- Acetyl-CoA + Hexanoyl-CoA (n-C6:0CoA) <-> 3-Oxooctanoyl-CoA + CoA in the cytosol. Acetyl-CoA C-acyltransferase (hexanoyl-CoA) (r) (EC 2.3.1.9), encoded by fadI or fadA.
- 3-Oxooctanoyl-CoA + H+ + NADH <-> (S)-3-Hydroxyoctanoyl-CoA + NAD+ in the cytosol. 3-hydroxyacyl-CoA dehydrogenase (3-oxooctanoyl-CoA) (EC 1.1.1.211, 1.1.1.35), encoded by fadJ or fadB.
- (S)-3-Hydroxyoctanoyl-CoA <-> H2O + Trans-Oct-2-enoyl-CoA in the cytosol. 3-hydroxyacyl-CoA dehydratase (3-hydroxyoctanoyl-CoA) (EC 4.2.1.17, 4.2.1.74), encoded by fadJ or fadB.
- FAD + Octanoyl-CoA (n-C8:0CoA) <-> FADH2 + Trans-Oct-2-enoyl-CoA in the cytosol. Acyl-CoA dehydrogenase (octanoyl-CoA) (EC 1.3.3.6, 1.3.8.7, 1.3.8.8), encoded by fadE.
- Acetyl-CoA + Octanoyl-CoA (n-C8:0CoA) <-> 3-Oxodecanoyl-CoA + CoA in the cytosol. Acetyl-CoA C-acyltransferase (octanoyl-CoA) (r) (EC 2.3.1.16, 2.3.1.9), encoded by fadI or fadA.
- 3-Oxodecanoyl-CoA + H+ + NADH <-> (S)-3-Hydroxydecanoyl-CoA + NAD+ in the cytosol. 3-hydroxyacyl-CoA dehydrogenase (3-oxodecanoyl-CoA) (EC 1.1.1.211, 1.1.1.35), encoded by fadJ or fadB.
- (S)-3-Hydroxydecanoyl-CoA <-> Trans-Dec-2-enoyl-CoA + H2O in the cytosol. 3-hydroxyacyl-CoA dehydratase (3-hydroxydecanoyl-CoA) (EC 4.2.1.17, 4.2.1.74), encoded by fadJ or fadB.
- FAD + Decanoyl-CoA (n-C10:0CoA) <-> FADH2 + Trans-Dec-2-enoyl-CoA in the cytosol. Acyl-CoA dehydrogenase (decanoyl-CoA) (EC 1.3.99.3), encoded by fadE.
- Acetyl-CoA + ATP C10H12N5O13P3 + Bicarbonate -> ADP C10H12N5O10P2 + Malonyl CoA C24H33N7O19P3S + H+ + Phosphate in the cytosol. Acetyl-CoA carboxylase (EC 6.4.1.2), encoded by accA and accD and accB and accC.
- Acyl carrier protein + Malonyl CoA C24H33N7O19P3S <-> CoA + Malonyl-[acyl-carrier protein] in the cytosol. Malonyl-CoA-ACP transacylase (EC 2.3.1.-, 2.3.1.0, 2.3.1.39), encoded by fabD and acpP.
- Acetyl-ACP + Malonyl-[acyl-carrier protein] + H+ -> Acyl carrier protein + Acetoacetyl-ACP + CO2 in the cytosol. Beta-ketoacyl-ACP synthase (EC 2.3.1.-, 2.3.1.179, 2.3.1.180), encoded by fabF or fabB.
- Acetyl-CoA + Malonyl-[acyl-carrier protein] + H+ -> Acetoacetyl-ACP + CO2 + CoA in the cytosol. Beta-ketoacyl-ACP synthase (2) (EC 2.3.1.180), encoded by fabH.
- Malonyl-[acyl-carrier protein] + H+ -> Acetyl-ACP + CO2 in the cytosol. Malonyl-ACP decarboxylase (EC 2.3.1, 4.1.1.87), encoded by fabB.

Genes: atoB, fadI, fadA, accA, accD, accB, accC, fadE, fadJ, fadB, fabF, fabB, fabH, fabD, acpP

Subsystem: Membrane Lipid Metabolism